Metabolic pathways - Antechinus flavipes (yellow-footed antechinus) (part 8 of 12)
KEGG pathway afz01100
Organism: Antechinus flavipes (yellow-footed antechinus) (Eukaryotes > Animals > Mammals > other Metatheria)
Derived from the reference map by orthology, which does not show that the pathway is active here.

## Further reactions
Dihydrofolate <=> Folate. Dihydrofolate + NADP+ <=> Folate + NADPH + H+ (R02236, EC 1.5.1.3). Catalysed by dihydrofolate reductase: DHFR.
L-Methionine <=> 4-Methylthio-2-oxobutanoic acid. L-Methionine + H2O + Oxygen <=> 4-Methylthio-2-oxobutanoic acid + Ammonia + Hydrogen peroxide (R00648, EC 1.4.3.2). Catalysed by L-amino-acid oxidase: 127555560, 127555562, IL4I1, 127560775.
Methanethiol <=> Hydrogen sulfide. Methanethiol + Oxygen + H2O <=> Hydrogen sulfide + Formaldehyde + Hydrogen peroxide (R01851, EC 1.8.3.4). Catalysed by methanethiol oxidase: SELENBP1 (127559075).
Thiosulfate <=> Sulfite. Thiosulfate + Cyanide ion <=> Sulfite + Thiocyanate (R01931, EC 2.8.1.1). Catalysed by thiosulfate/3-mercaptopyruvate sulfurtransferase: MPST, TST.
ADP <=> AMP. ADP + H2O <=> AMP + Orthophosphate (R00122, EC 3.6.1.5). Catalysed by apyrase: 127549065, ENTPD8, ENTPD1, ENTPD3.
AMP <=> Adenosine. ATP + Adenosine <=> ADP + AMP (R00185, EC 2.7.1.20). Catalysed by adenosine kinase: ADK (127551899).
Adenosine <=> Adenine. Adenosine + Orthophosphate <=> Adenine + alpha-D-Ribose 1-phosphate (R01561, EC 2.4.2.1). Catalysed by purine-nucleoside phosphorylase: PNP; purine-nucleoside/S-methyl-5'-thioadenosine phosphorylase / adenosine deaminase: LACC1.
AMP <=> Adenine. AMP + Diphosphate <=> Adenine + 5-Phospho-alpha-D-ribose 1-diphosphate (R00190, EC 2.4.2.7). Catalysed by adenine phosphoribosyltransferase: APRT (127547790).
P1,P4-Bis(5'-adenosyl)tetraphosphate <=> ATP. P1,P4-Bis(5'-adenosyl)tetraphosphate + H2O <=> ATP + AMP (R00184, EC 3.6.1.17). Catalysed by bis(5'-nucleosidyl)-tetraphosphatase: NUDT2 (127540977).
ATP <=> AMP. ATP + H2O <=> AMP + Diphosphate (R00087, EC 3.6.1.9). Catalysed by ectonucleotide pyrophosphatase/phosphodiesterase family member 1/3: ENPP1, ENPP3.
ATP <=> 3',5'-Cyclic AMP. ATP <=> 3',5'-Cyclic AMP + Diphosphate (R00089, EC 4.6.1.1). Catalysed by adenylate cyclase 1: ADCY1; adenylate cyclase 2: ADCY2; adenylate cyclase 3: ADCY3; adenylate cyclase 4: ADCY4; adenylate cyclase 5: ADCY5; adenylate cyclase 6: ADCY6; adenylate cyclase 7: ADCY7; adenylate cyclase 8: ADCY8; adenylate cyclase 9: ADCY9; adenylate cyclase 10: ADCY10.
3',5'-Cyclic AMP <=> AMP. 3',5'-Cyclic AMP + H2O <=> AMP (R00191, EC 3.1.4.17, 3.1.4.53). Catalysed by cAMP-specific phosphodiesterase 4: PDE4C (127545214); cGMP-inhibited 3',5'-cyclic phosphodiesterase B: PDE3B; dual 3',5'-cyclic-AMP and -GMP phosphodiesterase 11: PDE11A; calcium/calmodulin-dependent 3',5'-cyclic nucleotide phosphodiesterase: PDE1B; cGMP-dependent 3',5'-cyclic phosphodiesterase: PDE2A; high affinity cAMP-specific 3',5'-cyclic phosphodiesterase 7: PDE7B (127562244); cAMP and cAMP-inhibited cGMP 3',5'-cyclic phosphodiesterase 10: PDE10A; cGMP-inhibited 3',5'-cyclic phosphodiesterase A: PDE3A.
dATP <=> dADP. dATP + Pyruvate <=> dADP + Phosphoenolpyruvate (R01138, EC 2.7.1.40). Catalysed by pyruvate kinase: PKM; pyruvate kinase isozymes R/L: PKLR.
dADP <=> dAMP. ATP + dAMP <=> ADP + dADP (R01547, EC 2.7.4.3). Catalysed by adenylate kinase: AK7, AK5, AK4; adenylate kinase: AK6, 127559370; adenylate/nucleoside-diphosphate kinase: AK9.
dAMP <=> Deoxyadenosine. dAMP + H2O <=> Deoxyadenosine + Orthophosphate (R02088, EC 3.1.3.5, 3.1.3.89). Catalysed by 5'-nucleotidase: 127541933, 127546299, NT5DC4, NT5C2, NT5C1A, NT5C, NT5M; 5'-deoxynucleotidase: HDDC2; 5'-nucleotidase: NT5E.
Deoxyadenosine <=> Deoxyinosine. Deoxyadenosine + H2O <=> Deoxyinosine + Ammonia (R02556, EC 3.5.4.4). Catalysed by adenosine deaminase: ADA; adenosine deaminase CECR1: ADA2.
Deoxyadenosine <=> Adenine. Deoxyadenosine + Orthophosphate <=> Adenine + 2-Deoxy-D-ribose 1-phosphate (R02557, EC 2.4.2.1). Catalysed by purine-nucleoside phosphorylase: PNP.
dAMP <=> Deoxyadenosine. ATP + Deoxyadenosine <=> ADP + dAMP (R02089, EC 2.7.1.76). Catalysed by deoxycitidine/deoxyadenosine/deoxyguanosine kinase: DCK.
Sulfite <=> Sulfate. Sulfite + Oxygen + H2O <=> Sulfate + Hydrogen peroxide (R00533, EC 1.8.3.1). Catalysed by sulfite oxidase: SUOX (127564949).
Hydrogen sulfide <=> S-Sulfanylglutathione. Hydrogen sulfide + Glutathione + Quinone <=> S-Sulfanylglutathione + Hydroquinone (R11929, EC 1.8.5.8). Catalysed by eukaryotic sulfide quinone oxidoreductase: SQOR (127549346).
S-Sulfanylglutathione <=> Sulfite. S-Sulfanylglutathione + Oxygen + H2O <=> Glutathione + Sulfite (R08678, EC 1.13.11.18). Catalysed by sulfur dioxygenase: ETHE1 (127556409).
Cob(I)yrinate a,c diamide <=> Adenosyl cobyrinate a,c diamide. Cob(I)yrinate a,c diamide + ATP <=> Adenosyl cobyrinate a,c diamide + Triphosphate (R05220, EC 2.5.1.17). Catalysed by cob(I)alamin adenosyltransferase: MMAB.
1-(5'-Phosphoribosyl)-5-amino-4-imidazolecarboxamide <=> 5-Amino-4-imidazolecarboxyamide. 1-(5'-Phosphoribosyl)-5-amino-4-imidazolecarboxamide + Diphosphate <=> 5-Amino-4-imidazolecarboxyamide + 5-Phospho-alpha-D-ribose 1-diphosphate (R04378, EC 2.4.2.7). Catalysed by adenine phosphoribosyltransferase: APRT.
Hypoxanthine <=> Deoxyinosine. Deoxyinosine + Orthophosphate <=> Hypoxanthine + 2-Deoxy-D-ribose 1-phosphate (R02748, EC 2.4.2.1). Catalysed by purine-nucleoside phosphorylase: PNP.
IMP <=> Hypoxanthine. IMP + Diphosphate <=> Hypoxanthine + 5-Phospho-alpha-D-ribose 1-diphosphate (R01132, EC 2.4.2.8). Catalysed by hypoxanthine phosphoribosyltransferase: 127538171, HPRT1, 127545326, 127557400.
IMP <=> GMP. IMP + Ammonia + NADP+ <=> GMP + NADPH + H+ (R01134, EC 1.7.1.7). Catalysed by GMP reductase: GMPR2 (127551087).
Dimethylallyl diphosphate <=> tRNA containing 6-isopentenyladenosine. Dimethylallyl diphosphate + tRNA adenine <=> Diphosphate + tRNA containing 6-isopentenyladenosine (R01122, EC 2.5.1.75). Catalysed by tRNA dimethylallyltransferase: TRIT1 (127555467).
3-Methyl-2-oxobutanoic acid <=> [Dihydrolipoyllysine-residue (2-methylpropanoyl)transferase] S-(2-methylpropanoyl)dihydrolipoyllysine. 3-Methyl-2-oxobutanoic acid + Enzyme N6-(lipoyl)lysine <=> [Dihydrolipoyllysine-residue (2-methylpropanoyl)transferase] S-(2-methylpropanoyl)dihydrolipoyllysine + CO2 (R01701, EC 1.2.4.4). Catalysed by 2-oxoisovalerate dehydrogenase E1 component subunit alpha: BCKDHA; 2-oxoisovalerate dehydrogenase E1 component subunit beta: BCKDHB.
2-Oxobutanoate <=> 2-(alpha-Hydroxypropyl)thiamine diphosphate. 2-Oxobutanoate + Thiamin diphosphate <=> 2-(alpha-Hydroxypropyl)thiamine diphosphate + CO2 (R10996, EC 1.2.4.4). Catalysed by 2-oxoisovalerate dehydrogenase E1 component subunit alpha: BCKDHA; 2-oxoisovalerate dehydrogenase E1 component subunit beta: BCKDHB.
2-(alpha-Hydroxypropyl)thiamine diphosphate <=> Enzyme N6-(S-propyldihydrolipoyl)lysine. 2-(alpha-Hydroxypropyl)thiamine diphosphate + Enzyme N6-(lipoyl)lysine <=> Enzyme N6-(S-propyldihydrolipoyl)lysine + Thiamin diphosphate (R10997, EC 1.2.4.4). Catalysed by 2-oxoisovalerate dehydrogenase E1 component subunit alpha: BCKDHA; 2-oxoisovalerate dehydrogenase E1 component subunit beta: BCKDHB.
(S)-3-Methyl-2-oxopentanoic acid <=> [Dihydrolipoyllysine-residue (2-methylpropanoyl)transferase] S-(2-methylbutanoyl)dihydrolipoyllysine. (S)-3-Methyl-2-oxopentanoic acid + Enzyme N6-(lipoyl)lysine <=> [Dihydrolipoyllysine-residue (2-methylpropanoyl)transferase] S-(2-methylbutanoyl)dihydrolipoyllysine + CO2 (R04225, EC 1.2.4.4). Catalysed by 2-oxoisovalerate dehydrogenase E1 component subunit alpha: BCKDHA; 2-oxoisovalerate dehydrogenase E1 component subunit beta: BCKDHB.
(S)-2-Methylbutanoyl-CoA <=> [Dihydrolipoyllysine-residue (2-methylpropanoyl)transferase] S-(2-methylbutanoyl)dihydrolipoyllysine. (S)-2-Methylbutanoyl-CoA + Enzyme N6-(dihydrolipoyl)lysine <=> CoA + [Dihydrolipoyllysine-residue (2-methylpropanoyl)transferase] S-(2-methylbutanoyl)dihydrolipoyllysine (R03174, EC 2.3.1.168). Catalysed by 2-oxoisovalerate dehydrogenase E2 component (dihydrolipoyl transacylase): DBT.
D-Fructose <=> D-Fructose 6-phosphate. ATP + D-Fructose <=> ADP + D-Fructose 6-phosphate (R00760, EC 2.7.1.1). Catalysed by hexokinase: 127548201, HK3, HK1, HKDC1.
D-Fructose <=> D-Fructose 1-phosphate. ATP + D-Fructose <=> ADP + D-Fructose 1-phosphate (R00866, EC 2.7.1.3). Catalysed by ketohexokinase: KHK (127548753).
D-Fructose 1-phosphate <=> Glycerone phosphate. D-Fructose 1-phosphate <=> Glycerone phosphate + D-Glyceraldehyde (R02568, EC 4.1.2.13). Catalysed by fructose-bisphosphate aldolase, class I: 127539483, 127542881, 127552967, ALDOB, ALDOA, ALDOC.
alpha-D-Glucose <=> beta-D-Glucose (R01602, EC 5.1.3.3). Catalysed by aldose 1-epimerase: GALM.
beta-D-Glucose <=> beta-D-Glucose 6-phosphate. ATP + beta-D-Glucose <=> ADP + beta-D-Glucose 6-phosphate (R01600, EC 2.7.1.1, 2.7.1.2). Catalysed by hexokinase: 127548201, HK3, HK1, HKDC1; glucokinase: GCK.
beta-D-Glucose <=> beta-D-Glucose 6-phosphate. beta-D-Glucose + ADP <=> beta-D-Glucose 6-phosphate + AMP (R09086, EC 2.7.1.147). Catalysed by ADP-dependent glucokinase: ADPGK.
alpha-D-Glucose <=> Dextrin. Dextrin + H2O <=> D-Glucose + Dextrin (R01791, EC 3.2.1.10, 3.2.1.3). Catalysed by sucrase-isomaltase: SI (127552844); maltase-glucoamylase: MGAM (127563943).
alpha-D-Glucose 6-phosphate <=> alpha-D-Glucose. alpha-D-Glucose 6-phosphate + H2O <=> alpha-D-Glucose + Orthophosphate (R01788, EC 3.1.3.9). Catalysed by glucose-6-phosphatase: G6PC2 (127558014), G6PC1 (127560091), G6PC3 (127560332).
(Man)1 (Ser/Thr)1 <=> (GlcNAc)1 (Man)1 (Ser/Thr)1. UDP-N-acetyl-D-glucosamine + G13027 <=> UDP + G13026 (R07619, EC 2.4.1.-). Catalysed by beta-1,2-N-acetylglucosaminyltransferase: POMGNT1 (127563397).
(GlcNAc)1 (Man)1 (Ser/Thr)1 <=> (GlcNAc)2 (Man)1 (Ser/Thr)1. UDP-N-acetyl-D-glucosamine + G13026 <=> UDP + G13028 (R07621, EC 2.4.1.-). Catalysed by mannosyl alpha-1,6-glycoprotein beta-1,6-N-acetyl-glucosaminyltransferase, isozyme B: MGAT5B.
CTP <=> CMP. CTP + H2O <=> CMP + Diphosphate (R00515, EC 3.6.1.9, 3.6.1.-). Catalysed by ectonucleotide pyrophosphatase/phosphodiesterase family member 1/3: ENPP1, ENPP3; putative bifunctional nucleoside triphosphate pyrophosphatase / methyltransferase: ASMTL (127553683).
CMP <=> Cytidine. CMP + H2O <=> Cytidine + Orthophosphate (R00511, EC 3.1.3.5, 3.1.3.91). Catalysed by 5'-nucleotidase: 127541933, 127546299, NT5DC4, NT5C2, NT5C1A, NT5C, NT5M; 5'-nucleotidase: NT5E; 7-methylguanosine nucleotidase: NT5C3B (127560144).
Cytidine <=> Uridine. Cytidine + H2O <=> Uridine + Ammonia (R01878, EC 3.5.4.5). Catalysed by cytidine deaminase: CDA (127555764).
Malonate <=> Malonyl-CoA. ATP + Malonate + CoA <=> AMP + Diphosphate + Malonyl-CoA (R12300, EC 6.2.1.76, 6.2.1.-). Catalysed by malonyl-CoA/methylmalonyl-CoA synthetase: ACSF3.
CMP <=> Cytidine. ATP + Cytidine <=> ADP + CMP (R00513, EC 2.7.1.48). Catalysed by uridine kinase: UCK1 (127550919), UCK2 (127562962).
CMP <=> Cytidine. UTP + Cytidine <=> UDP + CMP (R00516). Catalysed by uridine kinase: UCK1, UCK2.
CMP <=> Cytidine. GTP + Cytidine <=> GDP + CMP (R00517, EC 2.7.1.48). Catalysed by uridine kinase: UCK1, UCK2.
CMP <=> Cytidine. dATP + Cytidine <=> dADP + CMP (R01548). Catalysed by uridine kinase: UCK1, UCK2.
CMP <=> Cytidine. dGTP + Cytidine <=> dGDP + CMP (R02091). Catalysed by uridine kinase: UCK1, UCK2.
CMP <=> Cytidine. dCTP + Cytidine <=> dCDP + CMP (R02371). Catalysed by uridine kinase: UCK1, UCK2.
CMP <=> Cytidine. dUTP + Cytidine <=> dUDP + CMP (R02372). Catalysed by uridine kinase: UCK1, UCK2.
CTP <=> CDP. CTP + H2O <=> CDP + Orthophosphate (R00569, EC 3.6.1.5). Catalysed by apyrase: 127549065, ENTPD8, ENTPD1, ENTPD3.
CDP <=> CMP. ATP + CMP <=> ADP + CDP (R00512, EC 2.7.4.14). Catalysed by UMP-CMP kinase: CMPK1; UMP-CMP kinase 2, mitochondrial: CMPK2.
CDP <=> CMP. CDP + H2O <=> CMP + Orthophosphate (R00514, EC 3.6.1.5). Catalysed by apyrase: 127549065, ENTPD8, ENTPD1, ENTPD3.
dCTP <=> dCMP. dCTP + H2O <=> dCMP + Diphosphate (R01668, EC 3.6.1.12). Catalysed by dCTP diphosphatase: DCTPP1 (127563074).
UTP <=> UDP. UTP + H2O <=> UDP + Orthophosphate (R00159, EC 3.6.1.5). Catalysed by apyrase: 127549065, ENTPD8, ENTPD1, ENTPD3.
dUDP <=> dUMP. ATP + dUMP <=> ADP + dUDP (R02098, EC 2.7.4.9). Catalysed by dTMP kinase: DTYMK.
dUMP <=> dCMP. dCMP + H2O <=> dUMP + Ammonia (R01663, EC 3.5.4.12). Catalysed by dCMP deaminase: DCTD (127540220).
L-Lysine + Biotin <=> Biocytin. Biocytin + H2O <=> Biotin + L-Lysine (R01077, EC 3.5.1.12). Catalysed by biotinidase: BTD (127539117).
D-Proline <=> 1-Pyrroline-2-carboxylate. D-Proline + Oxygen <=> 1-Pyrroline-2-carboxylate + Hydrogen peroxide (R02894, EC 1.4.3.3). Catalysed by D-amino-acid oxidase: DAO.
Cadaverine <=> 5-Aminopentanal. Cadaverine + H2O + Oxygen <=> 5-Aminopentanal + Ammonia + Hydrogen peroxide (R06740, EC 1.4.3.21). Catalysed by primary-amine oxidase: AOC3 (127560093), AOC2 (127560101).
(S)-2,3,4,5-Tetrahydropyridine-2-carboxylate <=> L-Pipecolate. L-Pipecolate + Oxygen <=> (S)-2,3,4,5-Tetrahydropyridine-2-carboxylate + Hydrogen peroxide (R02204, EC 1.5.3.7). Catalysed by sarcosine oxidase / L-pipecolate oxidase: PIPOX.
L-Serine <=> D-Serine (R00589, EC 5.1.1.18). Catalysed by serine racemase: SRR (127558826).
L-Serine <=> Dehydroalanine. L-Serine <=> Dehydroalanine + H2O (R00590, EC 4.3.1.17). Catalysed by L-serine/L-threonine ammonia-lyase: SDS, SDSL.
L-Serine <=> L-Cysteine. L-Serine + Hydrogen sulfide <=> L-Cysteine + H2O (R00891, EC 4.2.1.22). Catalysed by cystathionine beta-synthase: CBS.
L-Serine <=> 5,10-Methylenetetrahydromethanopterin. L-Serine + 5,6,7,8-Tetrahydromethanopterin <=> 5,10-Methylenetetrahydromethanopterin + Glycine + H2O (R09099, EC 2.1.2.1). Catalysed by glycine hydroxymethyltransferase: SHMT2.
Chitin <=> N-Acetyl-D-glucosamine. Chitin + H2O <=> N-Acetyl-D-glucosamine + Chitin (R01206, EC 3.2.1.14). Catalysed by chitinase: 127559337, 127562425.
N-Acetyl-D-glucosamine <=> N-Acetyl-D-mannosamine (R01207, EC 5.1.3.8). Catalysed by N-acylglucosamine 2-epimerase: RENBP (127542589).
Chitin <=> Chitobiose. Chitin + H2O <=> Chitobiose + Chitin (R02334, EC 3.2.1.14). Catalysed by chitinase: 127559337, 127562425.
Chitobiose <=> N-Acetyl-D-glucosamine. Chitobiose + H2O <=> 2 N-Acetyl-D-glucosamine (R00022, EC 3.2.1.52). Catalysed by hexosaminidase: HEXB.
Uroporphyrinogen I <=> Coproporphyrinogen I. Uroporphyrinogen I <=> Coproporphyrinogen I + 4 CO2 (R04972, EC 4.1.1.37). Catalysed by uroporphyrinogen decarboxylase: UROD.
Heme <=> Biliverdin. Heme + 3 [Reduced NADPH---hemoprotein reductase] + 3 Oxygen <=> Biliverdin + CO + Fe2+ + 3 [Oxidized NADPH---hemoprotein reductase] + 3 H2O (R00311, EC 1.14.14.18). Catalysed by heme oxygenase 1: HMOX1 (127538092); heme oxygenase 2: HMOX2 (127540062).
Heme <=> Cytochrome c. Cytochrome c <=> Apocytochrome c + Heme (R02480, EC 4.4.1.17). Catalysed by cytochrome c heme-lyase: 127553647.
Heme <=> Heme O. Heme + H2O + trans,trans-Farnesyl diphosphate <=> Heme O + Diphosphate (R07411, EC 2.5.1.141). Catalysed by heme o synthase: 127560755.
Heme O <=> Heme A. Heme O + H2O + 2 Acceptor <=> Heme A + 2 Reduced acceptor (R07412, EC 1.17.99.9). Catalysed by heme a synthase: COX15 (127551779).
Hydroxyproline <=> L-1-Pyrroline-3-hydroxy-5-carboxylate. Hydroxyproline + Quinone <=> L-1-Pyrroline-3-hydroxy-5-carboxylate + Hydroquinone (R03295, EC 1.5.5.3). Catalysed by hydroxyproline dehydrogenase: PRODH2 (127556084).
alpha-D-Ribose 1-phosphate <=> D-Ribose 5-phosphate (R01057, EC 5.4.2.2, 5.4.2.7). Catalysed by phosphoglucomutase: PGM1; phosphoglucomutase / phosphopentomutase: PGM2.
UMP <=> UTP. UTP + H2O <=> UMP + Diphosphate (R00662, EC 3.6.1.9, 3.6.1.-). Catalysed by ectonucleotide pyrophosphatase/phosphodiesterase family member 1/3: ENPP1, ENPP3; putative bifunctional nucleoside triphosphate pyrophosphatase / methyltransferase: ASMTL.
UMP <=> Uridine. UMP + H2O <=> Uridine + Orthophosphate (R00963, EC 3.1.3.5). Catalysed by 5'-nucleotidase: 127541933, 127546299, NT5DC4, NT5C2, NT5C1A, NT5C, NT5M; 5'-nucleotidase: NT5E.
UMP <=> Uridine. UTP + Uridine <=> UDP + UMP (R00967). Catalysed by uridine kinase: UCK1, UCK2.
UMP <=> Uridine. GTP + Uridine <=> GDP + UMP (R00968, EC 2.7.1.48). Catalysed by uridine kinase: UCK1, UCK2.
UMP <=> Uridine. ITP + Uridine <=> IDP + UMP (R00970). Catalysed by uridine kinase: UCK1, UCK2.
UMP <=> Uridine. dGTP + Uridine <=> dGDP + UMP (R01880). Catalysed by uridine kinase: UCK1, UCK2.
UMP <=> Uridine. dTTP + Uridine <=> dTDP + UMP (R02097). Catalysed by uridine kinase: UCK1, UCK2.
UMP <=> Uridine. dCTP + Uridine <=> dCDP + UMP (R02327). Catalysed by uridine kinase: UCK1, UCK2.
UMP <=> Uridine. dUTP + Uridine <=> dUDP + UMP (R02332). Catalysed by uridine kinase: UCK1, UCK2.
Riboflavin <=> FMN. FMN + H2O <=> Riboflavin + Orthophosphate (R00548, EC 3.1.3.2). Catalysed by tartrate-resistant acid phosphatase type 5: ACP5 (127544778); low molecular weight phosphotyrosine protein phosphatase: ACP1; lysosomal acid phosphatase: ACP2 (127541913).
FAD <=> FMN. FAD + H2O <=> AMP + FMN (R00160, EC 3.6.1.9). Catalysed by ectonucleotide pyrophosphatase/phosphodiesterase family member 1/3: ENPP1, ENPP3.
Thiamin diphosphate <=> Thiamin monophosphate. Thiamin diphosphate + H2O <=> Thiamin monophosphate + Orthophosphate (R00615, EC 3.6.1.15). Catalysed by nucleoside-triphosphatase: NTPCR.
Thiamin diphosphate <=> Thiamin triphosphate. Thiamin triphosphate + H2O <=> Thiamin diphosphate + Orthophosphate (R00618, EC 3.6.1.28). Catalysed by thiamine-triphosphatase: THTPA (127551068).
Thiamin diphosphate <=> Thiamin triphosphate. Thiamin diphosphate + ADP <=> Thiamin triphosphate + AMP (R11319, EC 2.7.4.3). Catalysed by adenylate kinase: AK7, AK5, AK4.
1-Phosphatidyl-D-myo-inositol <=> Inositol 1-phosphate. 1-Phosphatidyl-D-myo-inositol + H2O <=> Inositol 1-phosphate + 1,2-Diacyl-sn-glycerol (R03332, EC 3.1.4.11). Catalysed by phosphatidylinositol phospholipase C, gamma-1: PLCG1; phosphatidylinositol phospholipase C, delta: PLCD1, PLCD4, PLCD3; phosphatidylinositol phospholipase C, beta: PLCB3, PLCB4, PLCB1, PLCB2; phosphatidylinositol phospholipase C, gamma-2: PLCG2; phosphatidylinositol phospholipase C, epsilon: PLCE1; phosphatidylinositol phospholipase C, zeta: PLCZ1; phosphatidylinositol phospholipase C, eta: PLCH1, PLCH2.
Inositol 1-phosphate <=> myo-Inositol. Inositol 1-phosphate + H2O <=> myo-Inositol + Orthophosphate (R01185, EC 3.1.3.25). Catalysed by myo-inositol-1(or 4)-monophosphatase: IMPA2.
myo-Inositol + CDP-diacylglycerol <=> 1-Phosphatidyl-D-myo-inositol. CDP-diacylglycerol + myo-Inositol <=> CMP + 1-Phosphatidyl-D-myo-inositol (R01802, EC 2.7.8.11). Catalysed by CDP-diacylglycerol--inositol 3-phosphatidyltransferase: CDIPT (127556334).
1-Phosphatidyl-D-myo-inositol <=> 1-Phosphatidyl-1D-myo-inositol 3-phosphate. ATP + 1-Phosphatidyl-D-myo-inositol <=> ADP + 1-Phosphatidyl-1D-myo-inositol 3-phosphate (R03362, EC 2.7.1.137, 2.7.1.154). Catalysed by phosphatidylinositol 3-kinase: PIK3C3 (127543550); phosphatidylinositol-4-phosphate 3-kinase: PIK3C2B (127562669).
1-Phosphatidyl-D-myo-inositol <=> 1-Phosphatidyl-1D-myo-inositol 3-phosphate. 1-Phosphatidyl-1D-myo-inositol 3-phosphate + H2O <=> 1-Phosphatidyl-D-myo-inositol + Orthophosphate (R03363, EC 3.1.3.64, 3.1.3.67). Catalysed by myotubularin: MTM1 (127543258); phosphatidylinositol-3,4,5-trisphosphate 3-phosphatase and dual-specificity protein phosphatase PTEN: PTEN (127552159).
1-Phosphatidyl-D-myo-inositol <=> 1-Phosphatidyl-1D-myo-inositol 4-phosphate. 1-Phosphatidyl-1D-myo-inositol 4-phosphate + H2O <=> 1-Phosphatidyl-D-myo-inositol + Orthophosphate (R11680, EC 3.1.3.-). Catalysed by phosphatidylinositol 4-phosphatase: SACM1L (127539181); phosphatidylinositol 4-phosphatase: INPP5F (127551644).
1-Phosphatidyl-1D-myo-inositol 4-phosphate <=> 1-Phosphatidyl-D-myo-inositol 4,5-bisphosphate. 1-Phosphatidyl-D-myo-inositol 4,5-bisphosphate + H2O <=> 1-Phosphatidyl-1D-myo-inositol 4-phosphate + Orthophosphate (R04404, EC 3.1.3.36). Catalysed by inositol polyphosphate 5-phosphatase INPP5B/F: OCRL (127542433), 127551825, INPP5B (127555439); inositol polyphosphate 5-phosphatase INPP5E: INPP5E (127550979); synaptojanin: SYNJ1 (127553880), SYNJ2 (127562369).
1-Phosphatidyl-1D-myo-inositol 4-phosphate <=> 1-Phosphatidyl-1D-myo-inositol 3,4-bisphosphate. ATP + 1-Phosphatidyl-1D-myo-inositol 4-phosphate <=> ADP + 1-Phosphatidyl-1D-myo-inositol 3,4-bisphosphate (R05795, EC 2.7.1.154). Catalysed by phosphatidylinositol-4-phosphate 3-kinase: PIK3C2B.
(GlcN)1 (Ino-P)1 <=> 6-(alpha-D-glucosaminyl)-1D-myo-inositol. G00144 + H2O <=> 6-(alpha-D-glucosaminyl)-1D-myo-inositol + Phosphatidate (R06623, EC 3.1.4.50). Catalysed by glycosylphosphatidylinositol phospholipase D: GPLD1 (127544109).
(GlcN)1 (Ino(acyl)-P)1 (Man)3 (EtN)1 (P)1 <=> (GlcN)1 (Ino(acyl)-P)1 (Man)4 (EtN)1 (P)1. Dolichyl phosphate D-mannose + G00149 <=> Dolichyl phosphate + G00140 (R07129, EC 2.4.1.-). Catalysed by GPI mannosyltransferase 4: PIGZ (127558376).
(GlcN)1 (Ino(acyl)-P)1 (Man)4 (EtN)1 (P)1 <=> (GlcN)1 (Ino(acyl)-P)1 (Man)4 (EtN)2 (P)2. Phosphatidylethanolamine + G00140 <=> 1,2-Diacyl-sn-glycerol + G00141 (R05923, EC 2.7.-.-). Catalysed by GPI ethanolamine phosphate transferase 2/3 subunit F: PIGF; GPI ethanolamine phosphate transferase 3 subunit O: PIGO.
(GlcN)1 (Ino(acyl)-P)1 (Man)4 (EtN)2 (P)2 <=> (GlcN)1 (Ino(acyl)-P)1 (Man)4 (EtN)3 (P)3. Phosphatidylethanolamine + G00141 <=> 1,2-Diacyl-sn-glycerol + G00151 (R05924, EC 2.7.-.-). Catalysed by GPI ethanolamine phosphate transferase 2/3 subunit F: PIGF; ethanolamine phosphate transferase 2 subunit G: PIGG.
Menaquinone <=> Menaquinol. Menaquinone + H+ + NADH <=> Menaquinol + NAD+ (R02964, EC 1.6.5.2). Catalysed by NAD(P)H dehydrogenase (quinone): NQO1 (127547733).
2-Polyprenyl-6-methoxyphenol <=> 2-Polyprenyl-6-methoxy-1,4-benzoquinone. 2-Polyprenyl-6-methoxyphenol + Oxygen <=> 2-Polyprenyl-6-methoxy-1,4-benzoquinone + H2O (R08773, EC 1.14.13.-). Catalysed by 4-hydroxy-3-polyprenylbenzoate 5-hydroxylase / 2-methoxy-6-polyprenylphenol 4-hydroxylase: COQ6.
2-Polyprenyl-6-methoxy-1,4-benzoquinone <=> 2-Polyprenyl-3-methyl-6-methoxy-1,4-benzoquinone. 2-Polyprenyl-6-methoxy-1,4-benzoquinone + S-Adenosyl-L-methionine <=> 2-Polyprenyl-3-methyl-6-methoxy-1,4-benzoquinone + S-Adenosyl-L-homocysteine (R08774). Catalysed by 2-methoxy-6-polyprenyl-1,4-benzoquinol methylase: COQ5.
2-Polyprenyl-3-methyl-6-methoxy-1,4-benzoquinone <=> 2-Polyprenyl-3-methyl-5-hydroxy-6-methoxy-1,4-benzoquinone. 2-Polyprenyl-3-methyl-6-methoxy-1,4-benzoquinone + Reduced acceptor + Oxygen <=> 2-Polyprenyl-3-methyl-5-hydroxy-6-methoxy-1,4-benzoquinone + Acceptor + H2O (R08775, EC 1.14.13.-). Catalysed by 3-demethoxyubiquinol 3-hydroxylase: COQ7.
L-Homocysteine <=> L-Methionine. S-Methyl-L-methionine + L-Homocysteine <=> 2 L-Methionine (R11063, EC 2.1.1.10). Catalysed by homocysteine S-methyltransferase: 127558484.
UDP-glucose <=> D-Glucose 1-phosphate. UDP-glucose + H2O <=> UMP + D-Glucose 1-phosphate (R00287, EC 3.6.1.9). Catalysed by ectonucleotide pyrophosphatase/phosphodiesterase family member 1/3: ENPP1, ENPP3.
Sucrose <=> D-Glucose + D-Fructose. Sucrose + H2O <=> D-Fructose + D-Glucose (R00801, EC 3.2.1.10, 3.2.1.20, 3.2.1.48). Catalysed by sucrase-isomaltase: SI; maltase-glucoamylase: MGAM; neutral alpha-glucosidase C: GANC (127549277).
D-Glucose 1-phosphate <=> alpha-D-Glucose 1,6-bisphosphate. 3-Phospho-D-glyceroyl phosphate + D-Glucose 1-phosphate <=> 3-Phospho-D-glycerate + alpha-D-Glucose 1,6-bisphosphate (R01660, EC 2.7.1.106). Catalysed by glucose-1,6-bisphosphate synthase: PGM2L1 (127555087).
Cellobiose <=> D-Glucose. Cellobiose + H2O <=> 2 D-Glucose (R00306, EC 3.2.1.21). Catalysed by beta-glucosidase: 127540253.
Cellodextrin <=> Cellobiose. Cellodextrin + (n-2) H2O <=> (n-2) D-Glucose + Cellobiose (R02887, EC 3.2.1.21). Catalysed by beta-glucosidase: 127540253.
beta-D-Glucoside <=> D-Glucose. beta-D-Glucoside + H2O <=> D-Glucose + ROH (R03527, EC 3.2.1.21). Catalysed by beta-glucosidase: 127540253.
UDP-glucuronate <=> D-Glucuronate. UDP-glucuronate + H2O <=> UDP + D-Glucuronate (R08615, EC 2.4.1.17). Catalysed by glucuronosyltransferase: 127541237, 127541389, 127562560.
D-Glucuronolactone <=> D-Glucarate. D-Glucuronolactone + NAD+ + 2 H2O <=> D-Glucarate + NADH + H+ (R02957, EC 1.2.1.3). Catalysed by aldehyde dehydrogenase (NAD+): ALDH2, ALDH16A1, ALDH3A2, ALDH1B1; aldehyde dehydrogenase family 9 member A1: ALDH9A1; aldehyde dehydrogenase family 7 member A1: ALDH7A1.
L-Arabitol <=> L-Arabinose. L-Arabitol + NAD+ <=> L-Arabinose + NADH + H+ (R01758, EC 1.1.1.21). Catalysed by aldehyde reductase: AKR1B1 (127564178).
L-Arabitol <=> L-Arabinose. L-Arabitol + NADP+ <=> L-Arabinose + NADPH + H+ (R01759, EC 1.1.1.21). Catalysed by aldehyde reductase: AKR1B1.
(GlcNAc)3 (Man)3 (Asn)1 <=> (GlcNAc)3 (LFuc)1 (Man)3 (Asn)1. GDP-L-fucose + G00014 <=> GDP + G10770 (R09319, EC 2.4.1.68). Catalysed by glycoprotein 6-alpha-L-fucosyltransferase: FUT8.
(Gal)1 (GlcNAc)3 (LFuc)1 (Man)3 (Asn)1 <=> (Gal)1 (GlcNAc)2 (LFuc)1 (Man)3 (Asn)1. G13057 + H2O <=> N-Acetyl-D-glucosamine + G13058 (R09323, EC 3.2.1.52). Catalysed by hexosaminidase: 127543428, HEXD (127560777).
Indole-3-acetaldehyde <=> Indole-3-acetate. Indole-3-acetaldehyde + NAD+ + H2O <=> Indole-3-acetate + NADH + H+ (R02678, EC 1.2.1.3). Catalysed by aldehyde dehydrogenase (NAD+): ALDH2, ALDH16A1, ALDH3A2, ALDH1B1; aldehyde dehydrogenase family 9 member A1: ALDH9A1; aldehyde dehydrogenase family 7 member A1: ALDH7A1.
L-Tryptophan <=> Indolepyruvate. L-Tryptophan + H2O + Oxygen <=> Indolepyruvate + Ammonia + Hydrogen peroxide (R00677, EC 1.4.3.2). Catalysed by L-amino-acid oxidase: 127555560, 127555562, IL4I1, 127560775.
3,4-Dihydroxyphenylacetaldehyde <=> 3,4-Dihydroxyphenylacetate. 3,4-Dihydroxyphenylacetaldehyde + NAD+ + H2O <=> 3,4-Dihydroxyphenylacetate + NADH + H+ (R03300, EC 1.2.1.5). Catalysed by aldehyde dehydrogenase (NAD(P)+): ALDH3B1, 127542135, 127558786.
3,4-Dihydroxyphenylacetaldehyde <=> 3,4-Dihydroxyphenylacetate. 3,4-Dihydroxyphenylacetaldehyde + NADP+ + H2O <=> 3,4-Dihydroxyphenylacetate + NADPH + H+ (R03302, EC 1.2.1.5). Catalysed by aldehyde dehydrogenase (NAD(P)+): ALDH3B1, 127542135, 127558786.
L-Formylkynurenine <=> Formylanthranilate. L-Formylkynurenine + H2O <=> Formylanthranilate + L-Alanine (R03936, EC 3.7.1.3). Catalysed by kynureninase: KYNU.
Formylanthranilate <=> Anthranilate. Formylanthranilate + H2O <=> Formate + Anthranilate (R00988, EC 3.5.1.9). Catalysed by arylformamidase: AFMID.
Anthranilate <=> L-Kynurenine. L-Kynurenine + H2O <=> Anthranilate + L-Alanine (R00987, EC 3.7.1.3). Catalysed by kynureninase: KYNU.
L-Kynurenine <=> 4-(2-Aminophenyl)-2,4-dioxobutanoate. L-Kynurenine + 2-Oxoglutarate <=> 4-(2-Aminophenyl)-2,4-dioxobutanoate + L-Glutamate (R01956, EC 2.6.1.7). Catalysed by kynurenine---oxoglutarate transaminase / cysteine-S-conjugate beta-lyase / glutamine---phenylpyruvate transaminase: KYAT1, KYAT3; kynurenine/2-aminoadipate aminotransferase: AADAT.
3-Hydroxyanthranilate <=> Cinnavalininate. 2 3-Hydroxyanthranilate + 4 Oxygen <=> Cinnavalininate + 2 Superoxide + 2 Hydrogen peroxide + 2 H+ (R02670, EC 1.11.1.6). Catalysed by catalase: CAT.
Nicotinate D-ribonucleotide <=> Nicotinate. Nicotinate D-ribonucleotide + Diphosphate + ADP + Orthophosphate <=> Nicotinate + 5-Phospho-alpha-D-ribose 1-diphosphate + ATP + H2O + H+ (R01724, EC 6.3.4.21). Catalysed by nicotinate phosphoribosyltransferase: NAPRT (127544534).
Nicotinamide <=> 1-Methylnicotinamide. S-Adenosyl-L-methionine + Nicotinamide + H+ <=> S-Adenosyl-L-homocysteine + 1-Methylnicotinamide (R01269, EC 2.1.1.1). Catalysed by nicotinamide N-methyltransferase: 127555010.
1-Methylnicotinamide <=> N1-Methyl-4-pyridone-5-carboxamide. 1-Methylnicotinamide + Oxygen + H2O <=> N1-Methyl-4-pyridone-5-carboxamide + Hydrogen peroxide + H+ (R04085, EC 1.2.3.1). Catalysed by aldehyde oxidase: 127554414, 127554416, 127557040, 127557273.
1-Methylnicotinamide <=> N1-Methyl-2-pyridone-5-carboxamide. 1-Methylnicotinamide + Oxygen + H2O <=> N1-Methyl-2-pyridone-5-carboxamide + Hydrogen peroxide + H+ (R08408, EC 1.2.3.1). Catalysed by aldehyde oxidase: 127554414, 127554416, 127557040, 127557273.
Nicotinate D-ribonucleotide <=> Deamino-NAD+. Deamino-NAD+ + H2O <=> AMP + Nicotinate D-ribonucleotide (R03004, EC 3.6.1.22, 3.6.1.9). Catalysed by ectonucleotide pyrophosphatase/phosphodiesterase family member 1/3: ENPP1, ENPP3; NAD+ diphosphatase: NUDT13 (127551929), NUDT12 (127560393).
Nicotinate D-ribonucleotide <=> Nicotinate D-ribonucleoside. Nicotinate D-ribonucleotide + H2O <=> Nicotinate D-ribonucleoside + Orthophosphate (R03346, EC 3.1.3.5). Catalysed by 5'-nucleotidase: 127541933, 127546299, NT5DC4, NT5C2, NT5C1A, NT5C, NT5M; 5'-nucleotidase: NT5E.
Nicotinate D-ribonucleoside <=> Nicotinate. Nicotinate D-ribonucleoside + Orthophosphate <=> Nicotinate + alpha-D-Ribose 1-phosphate + H+ (R02295, EC 2.4.2.1). Catalysed by purine-nucleoside phosphorylase: PNP.
Nicotinate D-ribonucleotide <=> Nicotinate D-ribonucleoside. Nicotinate D-ribonucleotide + ADP <=> Nicotinate D-ribonucleoside + ATP (R03347, EC 2.7.1.173). Catalysed by nicotinamide/nicotinate riboside kinase: NMRK2 (127544959), 127552328, NMRK1 (127562665).
NAD+ <=> Nicotinamide. NAD+ + H2O <=> Nicotinamide + ADP-ribose (R00102, EC 3.2.2.6). Catalysed by ADP-ribosyl cyclase 1: CD38 (127541917); ADP-ribosyl cyclase 2: BST1 (127540591); NAD(+) hydrolase SARM1: SARM1 (127558933).
NAD+ <=> Nicotinamide. NAD+ + Histone N6-acetyl-L-lysine + H2O <=> Nicotinamide + Histone-L-lysine + O-Acetyl-ADP-ribose + H+ (R10633, EC 2.3.1.286). Catalysed by NAD-dependent protein deacetylase sirtuin 1: SIRT1 (127552112); NAD-dependent protein deacetylase sirtuin 2: SIRT2 (127556145); NAD-dependent protein deacetylase sirtuin 3: SIRT3 (127541155); NAD-dependent protein deacetylase/lipoamidase sirtuin 4: SIRT4 (127545552); NAD-dependent protein deacetylase sirtuin 5: SIRT5 (127544157); NAD-dependent protein deacetylase sirtuin 6: SIRT6 (127544949); NAD-dependent protein deacetylase sirtuin 7: SIRT7 (127560624).
NAD+ <=> Nicotinamide. NAD+ + Protein N6-acetyl-L-lysine + H2O <=> Nicotinamide + Protein lysine + O-Acetyl-ADP-ribose + H+ (R10634, EC 2.3.1.286). Catalysed by NAD-dependent protein deacetylase sirtuin 1: SIRT1; NAD-dependent protein deacetylase sirtuin 2: SIRT2; NAD-dependent protein deacetylase sirtuin 3: SIRT3; NAD-dependent protein deacetylase/lipoamidase sirtuin 4: SIRT4; NAD-dependent protein deacetylase sirtuin 5: SIRT5; NAD-dependent protein deacetylase sirtuin 6: SIRT6; NAD-dependent protein deacetylase sirtuin 7: SIRT7.
NAD+ <=> NADP+. NADPH + NAD+ + H+ <=> NADP+ + NADH + H+ (R13176, EC 7.1.1.1). Catalysed by proton-translocating NAD(P)+ transhydrogenase: NNT (127557104).
dGDP <=> dGTP. dGTP + Pyruvate <=> dGDP + Phosphoenolpyruvate (R01858, EC 2.7.1.40). Catalysed by pyruvate kinase: PKM; pyruvate kinase isozymes R/L: PKLR.
